Sphingolipid metabolism - Legionella pneumophila Paris (serogroup 1)
KEGG pathway lpp00600
Organism: Legionella pneumophila Paris (serogroup 1) (Prokaryotes > Bacteria > other Gammaproteobacteria > Legionella)
Derived from the reference map by orthology, which does not show that the pathway is active here.
Class: Metabolism > Lipid metabolism

Reactions
  Sphingosine 1-phosphate => Ethanolamine phosphate. Sphingosine 1-phosphate <=> Ethanolamine phosphate + Hexadecenal (R06516, EC 4.1.2.27). Catalysed by sphinganine-1-phosphate aldolase: lpp2128.
  Sphinganine 1-phosphate => Ethanolamine phosphate. Sphinganine 1-phosphate <=> Ethanolamine phosphate + Hexadecanal (R02464, EC 4.1.2.27). Catalysed by sphinganine-1-phosphate aldolase: lpp2128.
